lotaustralin degradation in an organism or community that the file does not name
Subsystem of bin1 (pavan-kumar-s/community_modelling), a genome-scale metabolic model of an organism or community that the file does not name. It holds 16 reactions and 4 genes.

reaction | equation | compartment | EC | gene rule | PMID
rxn00020_c0: cellobiose glucohydrolase | H2O + CELB => 2 beta-D-Glucose | cytosol | 3.2.1.21 | NODE_1_212846_215029 or NODE_1_1331952_1333292 or NODE_1_1137870_1139270 | -
rxn00222_c0: cellobiose glucohydrolase | H2O + CELB => 2 D-Glucose | cytosol | 3.2.1.21 | NODE_1_212846_215029 or NODE_1_1331952_1333292 or NODE_1_1137870_1139270 | -
rxn09978_c0: beta-glucosidase (methyl-alpha-D-glucoside) | H2O + alpha-Methyl-D-glucoside <=> D-Glucose + Methanol | cytosol | 3.2.1.21 | NODE_1_212846_215029 or NODE_1_1331952_1333292 or NODE_1_1137870_1139270 | -
rxn09979_c0: beta-glucosidase | H2O + beta-Methylglucoside <=> D-Glucose + Methanol | cytosol | 3.2.1.21 | NODE_1_212846_215029 or NODE_1_1331952_1333292 or NODE_1_1137870_1139270 | -
rxn03402_c0: beta-D-Glucosyl-2-coumarinate glucohydrolase | H2O + beta-D-Glucosyl-2-coumarinate => D-Glucose + 2-Coumarinate | cytosol | 3.2.1.21 | NODE_1_212846_215029 or NODE_1_1331952_1333292 or NODE_1_1137870_1139270 | -
rxn06403_c0: D-Glucoside glucohydrolase | H2O + D-Glucoside => D-Glucose + ROH | cytosol | 3.2.1.21 | NODE_1_212846_215029 or NODE_1_1331952_1333292 or NODE_1_1137870_1139270 | -
rxn06823_c0: Cyanoglycoside glucohydrolase | H2O + Cyanoglycoside => D-Glucose + Cyanohydrin | cytosol | 3.2.1.21 | NODE_1_212846_215029 or NODE_1_1331952_1333292 or NODE_1_1137870_1139270 | -
rxn06250_c0: Cyanohydrin ketone-lyase | Cyanohydrin <=> HCN + Ketone | cytosol | 4.1.2.10 | NODE_3_358419_356803 | -
rxn15007_c0: cellobiose glucohydrolase | H2O + beta-Cellobiose => 2 beta-D-Glucose | cytosol | 3.2.1.21 | NODE_1_212846_215029 or NODE_1_1331952_1333292 or NODE_1_1137870_1139270 | -
rxn15033_c0: cellobiose glucohydrolase | H2O + alpha-Cellobiose => 2 ALPHA-D-GLUCOSE | cytosol | 3.2.1.21 | NODE_1_212846_215029 or NODE_1_1331952_1333292 or NODE_1_1137870_1139270 | -
rxn15501_c0: Cyanoglycoside glucohydrolase | H2O + Cyanoglycoside => beta-D-Glucose + Cyanohydrin | cytosol | 3.2.1.21 | NODE_1_212846_215029 or NODE_1_1331952_1333292 or NODE_1_1137870_1139270 | -
rxn15502_c0: Cyanoglycoside glucohydrolase | H2O + Cyanoglycoside => Cyanohydrin + ALPHA-D-GLUCOSE | cytosol | 3.2.1.21 | NODE_1_212846_215029 or NODE_1_1331952_1333292 or NODE_1_1137870_1139270 | -
rxn15505_c0: beta-D-Glucosyl-2-coumarinate glucohydrolase | H2O + beta-D-Glucosyl-2-coumarinate => beta-D-Glucose + 2-Coumarinate | cytosol | 3.2.1.21 | NODE_1_212846_215029 or NODE_1_1331952_1333292 or NODE_1_1137870_1139270 | -
rxn15506_c0: beta-D-Glucosyl-2-coumarinate glucohydrolase | H2O + beta-D-Glucosyl-2-coumarinate => 2-Coumarinate + ALPHA-D-GLUCOSE | cytosol | 3.2.1.21 | NODE_1_212846_215029 or NODE_1_1331952_1333292 or NODE_1_1137870_1139270 | -
rxn15575_c0: 1,4-beta-D-Glucan glucohydrolase | H2O + Cellulose => beta-D-Glucose | cytosol | 3.2.1.21 | NODE_1_212846_215029 or NODE_1_1331952_1333292 or NODE_1_1137870_1139270 | -
rxn90112_c0: Extracellular cellulose degradation | 499 H2O + Cellulose-e0 => 500 D-Glucose | extracellular space | 3.2.1.21 | NODE_1_212846_215029 or NODE_1_1331952_1333292 or NODE_1_1137870_1139270 | -

Genes: NODE_1_212846_215029, NODE_1_1331952_1333292, NODE_1_1137870_1139270, NODE_3_358419_356803